AGORA2 Shigella flexneri 2a str 2457T: Vitamin B12 metabolism
Organism: Shigella flexneri 2a str 2457T
16 reactions and 11 genes.

1. adenosylcobinamide-phosphate synthase (ADCPS1), EC 6.3.1.10
   adenosyl-cobyric acid + 1-Aminopropan-2-ol + ATP => Adenosyl cobinamide + ADP + proton + hydrogenphosphate  (cytosol)
   Genes: 198215.9.1070.peg or 198215.9.1689_35.peg

2. Adenosyl cobinamide kinase (ADOCBIK), EC 2.7.1.156
   Adenosyl cobinamide + ATP => Adenosyl cobinamide phosphate + ADP + proton  (cytosol)
   Genes: S_RS11480

3. Adenosyl cobinamide phosphate guanyltransferase (ACBIPGT), EC 2.7.1.156
   Adenosyl cobinamide phosphate + GTP + proton => Adenosine-GDP-cobinamide + Diphosphate  (cytosol)
   Genes: 198215.9.1689_35.peg

4. Adenosylcobalamin 5-phosphate synthase (ADOCBLS), EC 3.1.3.73
   Adenosine-GDP-cobinamide + N1-(alpha-D-ribosyl)-5,6-dimethylbenzimidazole => Adenosylcobalamin + GMP + proton  (cytosol)
   Genes: 198215.9.1690_37.peg

5. cob(I)alamin adenosyltransferase (CBLAT), EC 2.5.1.17
   ATP + Cob(I)alamin + proton <=> Adenosylcobalamin + triphosphate(5-)  (cytosol)

6. Cobinamide adenyltransferase (CBIAT), EC 2.5.1.17
   ATP + Cobinamide + proton <=> Adenosyl cobinamide + triphosphate(5-)  (cytosol)
   Genes: S_RS07080

7. Adenosyl cobinamide kinase (GTP) (ADOCBIK2), EC 2.7.1.156
   Adenosyl cobinamide + GTP => Adenosyl cobinamide phosphate + GDP + proton  (cytosol)
   Genes: S_RS11480

8. adenosylcobinamide-phosphate synthase (ADCPS2), EC 6.3.1.10
   adenosyl-cobyric acid + D-1-Aminopropan-2-ol O-phosphate + ATP => Adenosyl cobinamide phosphate + ADP + proton + hydrogenphosphate  (cytosol)
   Genes: 198215.9.1070.peg or 198215.9.1689_35.peg

9. Oxygen Independent coproporphyrinogen-III oxidase (CPPPGO2), EC 1.3.99.22
   2 S-Adenosyl-L-methionine + Coproporphyrinogen III => 2 Carbon dioxide + 2 5-Deoxyadenosine + 2 L-methionine + Protoporphyrinogen IX  (cytosol)
   Genes: S_RS19880

10. protoporphyrinogen oxidase (anaerobic) (PPPGO3), EC 1.3.3.4
   3 Fumarate + Protoporphyrinogen IX => Protoporphyrin + 3 Succinate  (cytosol)
   Genes: S_RS19965

11. cob(I)yrinic acid a,c-diamide adenosyltransferase (CYRDAAT), EC 2.5.1.17
   ATP + Cob(I)yrinate a,c diamide + proton => Adenosyl cobyrinate diamide + triphosphate(5-)  (cytosol)
   Genes: 198215.9.2050_31.peg

12. alpha-ribazole 5-phosphate phosphatase (RZ5PP), EC 3.1.3.-
   N1-(5-Phospho-alpha-D-ribosyl)-5,6-dimethylbenzimidazole + Water => hydrogenphosphate + N1-(alpha-D-ribosyl)-5,6-dimethylbenzimidazole  (cytosol)
   Genes: S_RS03505

13. S adenosyl L methionine uroporphyrinogen III C methyltransferase (UPP3MT3)
   S-Adenosyl-L-methionine + Uroporphyrinogen III <=> S-Adenosyl-L-homocysteine + proton + Precorrin 1  (cytosol)
   Genes: S_RS22835

14. S adenosyl L methionine precorrin 1 C methyltransferase (P1CM)
   S-Adenosyl-L-methionine + Precorrin 1 <=> S-Adenosyl-L-homocysteine + dihydrosirohydrochlorin  (cytosol)
   Genes: S_RS22835

15. sirohydrochlorin dehydrogenase (NAD) (SHCHD2), EC 1.3.1.76, 2.1.1.107
   dihydrosirohydrochlorin + Nicotinamide adenine dinucleotide => proton + Nicotinamide adenine dinucleotide - reduced + sirohydrochlorin  (cytosol)
   Genes: 198215.9.4190_1.peg or 198215.9.4190_1.peg

16. sirohydrochlorin ferrochelatase (SHCHF), EC 2.1.1.107, 1.3.1.76, 4.99.1.4
   Fe2+ + sirohydrochlorin => 3 proton + Siroheme  (cytosol)
   Genes: S_RS22835

Genes: 198215.9.1689_35.peg, 198215.9.1070.peg, S_RS11480, 198215.9.1690_37.peg, S_RS07080, S_RS19880, 198215.9.2050_31.peg, S_RS22835, S_RS19965, S_RS03505, 198215.9.4190_1.peg